Murein Recycling in Blautia producta ATCC 27340 DSM 2950
Subsystem of EMBL GEMs Blautia producta ATCC 27340 DSM 2950, a genome-scale metabolic model of Blautia producta ATCC 27340 DSM 2950. It holds 11 reactions and 5 genes.
The model file names no subsystems; reactions are grouped by the subsystem or pathway that their identifiers have in BiGG, VMH, KEGG or MetaCyc, so a group may be only a fragment of its pathway.

- H2O + Two disacharide linked murein units, tripeptide crosslinked tripeptide (A2pm->A2pm) (middle of chain) => Two linked disacharide tripeptide murein units (uncrosslinked, middle of chain) in the periplasm. Murein L,D-endopeptidase (murein3px3p) (periplasm), encoded by GXM18_RS11605 or WP_081624715.1.
- Two linked disacharide tripeptide murein units (uncrosslinked, middle of chain) => 2 N-Acetyl-D-glucosamine(anhydrous)N-Acetylmuramyl-tripeptide in the periplasm. Murein lytic transglycosylase (murein3p3p) (periplasm), no gene assigned.
- N-Acetyl-D-glucosamine(anhydrous)N-Acetylmuramyl-tripeptide + H2O => L-alanine-D-glutamate-meso-2,6-diaminoheptanedioate + N-Acetyl-D-glucosamine(anhydrous)N-Acetylmuramic acid in the periplasm. N-Acetyl-D-glucosamine(anhydrous)N-Acetylmuramyl-tripeptide amidase (periplasm), encoded by WP_018596330.1.
- N-Acetyl-D-glucosamine(anhydrous)N-Acetylmuramyl-tripeptide [periplasm] + H+ [periplasm] => N-Acetyl-D-glucosamine(anhydrous)N-Acetylmuramyl-tripeptide [cytosol] + H+ [cytosol]. GlcNAc-anhMurNAc tripeptide transport in via proton symport (periplasm), no gene assigned.
- N-Acetyl-D-glucosamine(anhydrous)N-Acetylmuramyl-tripeptide + H2O => N-Acetyl-D-glucosamine + 1,6-anhydrous-N-Acetylmuramyl-tripeptide in the cytosol. N-Acetyl-D-glucosamine(anhydrous)N-Acetylmuramyl-tripeptide beta -1,4-N-acetylglucosaminidase, encoded by GXM18_RS16375.
- N-Acetyl-D-glucosamine + ATP => N-Acetyl-D-glucosamine 6-phosphate + ADP + H+ in the cytosol. N-acetylglucosamine kinase (EC 2.7.1.59), no gene assigned.
- 1,6-anhydrous-N-Acetylmuramyl-tripeptide + H2O => L-alanine-D-glutamate-meso-2,6-diaminoheptanedioate + 1,6-anhydrous-N-Acetylmuramate in the cytosol. Anhydrous-N-Acetylmuramyl-tripeptide amidase, encoded by WP_018596330.1.
- L-alanine-D-glutamate-meso-2,6-diaminoheptanedioate + H2O => Meso-2,6-Diaminoheptanedioate + L-alanine-D-glutamate in the cytosol. L-alanyl-gamma-D-glutamyl-meso-diaminopimelate hydrolase, no gene assigned.
- L-alanine-D-glutamate <=> L-alanine-L-glutamate in the cytosol. L-alanyl-gamma-glutamate epimerase (EC 5.1.1.20), no gene assigned.
- L-alanine-L-glutamate + H2O => L-Alanine + L-Glutamate in the cytosol. L-alanyl-gamma-L-glutamate peptidase (EC 3.4.13.18), encoded by GXM18_RS01970.
- 1,6-anhydrous-N-Acetylmuramate + ATP + H2O => N-acetylmuramate 6-phosphate + ADP + H+ in the cytosol. 1,6-anhydrous-N-Acetylmuramate kinase, no gene assigned.

Genes: WP_018596330.1, GXM18_RS16375, GXM18_RS01970, GXM18_RS11605, WP_081624715.1